One subsystem of SRR9274852.asm1 (Gibbons-Lab/2021_microbiome_course_data), a genome-scale metabolic model of an organism or community that the file does not name: 40 reactions and 24 genes.
The model file names no subsystems; reactions are grouped by the subsystem or pathway that their identifiers have in BiGG, VMH, KEGG or MetaCyc, so a group may be only a fragment of its pathway.

1. 2-Acetolactate methylmutase
   (S)-2-Acetolactate => 2-Oxo-3-hydroxyisovalerate  (cytosol)
   Genes: k141_41_92

2. (R)-2,3-Dihydroxy-3-methylbutanoate:NADP+ oxidoreductase
   (R)-2,3-Dihydroxy-3-methylbutanoate + NADP+ <=> 2-Oxo-3-hydroxyisovalerate + H+ + NADPH  (cytosol)
   Genes: k141_41_92

3. 2 methylbutanal dehydrogenase acid forming
   2 methylbutyraldehyde + H2O + NAD+ <=> 2 methyl butanoic acid + 2 H+ + NADH  (cytosol)

4. Acetolactate synthase, EC 2.2.1.6
   (S)-2-Acetolactate + Thiamine diphosphate <=> Hydroxy ethyl Thiamin diphosphate + Pyruvate  (cytosol)
   Genes: k141_14_55

5. O3-Acetyl-L-serine acetate-lyase (adding hydrogen sulfide)
   O-Acetyl-L-serine + Reduced thioredoxin + Thiosulfate => Acetate + L-Cysteine + Sulfite + Oxidized thioredoxin + H+  (cytosol)
   Genes: k141_18_66

6. Aspartate transaminase
   2-Oxoglutarate + L-Cysteine => L-Glutamate + Mercaptopyruvate  (cytosol)
   Genes: k141_28_5

7. Aminopeptidase
   Ala L glu L + H2O <=> L-Alanine + L-Glutamate  (cytosol)
   Genes: k141_26_91

8. L-alanine dehydrogenase, EC 1.4.1.1
   L-Alanine + H2O + NAD+ => H+ + NADH + Ammonium + Pyruvate  (cytosol)
   Genes: k141_34_78

9. Aminopeptidase
   Ala L asp L + H2O <=> L-Alanine + L-Aspartate  (cytosol)
   Genes: k141_26_91

10. Aminopeptidase
   H2O + H+ + Met L ala L C8H16N2O3S <=> L-Alanine + L-Methionine  (cytosol)
   Genes: k141_26_91

11. Aminopeptidase
   Gly asp L + H2O <=> L-Aspartate + Glycine  (cytosol)
   Genes: k141_26_91

12. Argininosuccinate synthase, reversible
   L-Aspartate + ATP + L-Citrulline => AMP + N(omega)-(L-Arginino)succinate + Diphosphate + H+  (cytosol)
   Genes: k141_24_35

13. Aminopeptidase
   Gly asn L + H2O <=> L-Asparagine + Glycine  (cytosol)
   Genes: k141_26_91

14. Aminopeptidase
   Gly glu L + H2O <=> L-Glutamate + Glycine  (cytosol)
   Genes: k141_26_91

15. Ornithine transacetylase, EC 2.3.1.35
   N2-Acetyl-L-ornithine + L-Glutamate <=> N-Acetyl-L-glutamate + Ornithine  (cytosol)
   Genes: k141_24_30

16. Ornithine carbamoyltransferase
   Carbamoyl phosphate + Ornithine <=> L-Citrulline + H+ + Phosphate  (cytosol)
   Genes: k141_24_33

17. Aminopeptidase
   Gly pro L C7H12N2O3 + H2O => Glycine + H+ + L-Proline  (cytosol)
   Genes: k141_26_91

18. Aminopeptidase
   H2O + Proline-histidine-glutamine tripeptide => L-Glutamate + L-Histidine + L-Proline  (cytosol)
   Genes: k141_26_91

19. Aminopeptidase
   H2O + Serine-glutamine-glycine tripeptide => L-Glutamate + Glycine + L-Serine  (cytosol)
   Genes: k141_26_91

20. Carbamoyl-phosphate synthase (glutamine-hydrolysing)
   2 ATP + L-Glutamine + H2O + Bicarbonate => 2 ADP + Carbamoyl phosphate + L-Glutamate + 2 H+ + Phosphate  (cytosol)
   Genes: k141_46_59 and k141_46_60

21. Chorismate synthase
   5-O-(1-Carboxyvinyl)-3-phosphoshikimate => Chorismate + Phosphate  (cytosol)
   Genes: k141_34_57

22. Cystathionine gamma-lyase
   O-Acetyl-L-serine + L-Homocysteine => Acetate + L-Cystathionine + H+  (cytosol)
   Genes: k141_18_65

23. 3-dehydroquinate synthase
   2-Dehydro-3-deoxy-D-arabino-heptonate 7-phosphate => 3-Dehydroquinate + Phosphate  (cytosol)
   Genes: k141_34_58

24. Homoserine kinase
   ATP + L-Homoserine => ADP + O-Phospho-L-homoserine + H+  (cytosol)
   Genes: k141_28_18

25. 3-isopropylmalate dehydrogenase
   3-Carboxy-2-hydroxy-4-methylpentanoate + NAD+ => (2S)-2-isopropyl-3-oxosuccinate + H+ + NADH  (cytosol)
   Genes: k141_27_38

26. (2S)-2-isopropyl-3-oxosuccinate decarboxylation (spontaneous)
   (2S)-2-isopropyl-3-oxosuccinate + H+ => 4-Methyl-2-oxopentanoate + CO2  (cytosol)

27. L-Histidinol NAD oxidoreductase
   L-Histidinol + NAD+ => H+ + L-Histidinal + NADH  (cytosol)
   Genes: k141_26_149

28. L-Histidinal NAD oxidoreductase
   H2O + L-Histidinal + NAD+ => 2 H+ + L-Histidine + NADH  (cytosol)
   Genes: k141_26_149

29. 5-methyltetrahydropteroyltriglutamate methyltransferase
   S-Adenosyl-L-homocysteine + H+ + 5 Methyltetrahydropteroyltri L glutamate C25H36N8O12 <=> S-Adenosyl-L-methionine + Tetrahydropteroyltri L glutamate C24H34N8O12  (cytosol)
   Genes: k141_37_12

30. Pyridoxal-5-phosphate synthase
   Glyceraldehyde 3-phosphate + L-Glutamine + Alpha-D-Ribose 5-phosphate => L-Glutamate + 3 H2O + H+ + Phosphate + Pyridoxal 5'-phosphate  (cytosol)
   Genes: k141_18_52 and k141_18_53

31. Pyridoxal-5-phosphate synthase
   Glyceraldehyde 3-phosphate + L-Glutamine + D-Ribulose 5-phosphate => L-Glutamate + 3 H2O + H+ + Phosphate + Pyridoxal 5'-phosphate  (cytosol)
   Genes: k141_18_53

32. Phosphoribosyl-ATP pyrophosphatase
   H2O + 1-(5-Phosphoribosyl)-ATP => Diphosphate + 1-(5-Phosphoribosyl)-AMP + H+  (cytosol)
   Genes: k141_31_103

33. 2 oxobutanoyl coa phosphotransacetylation
   2-Methylbutanoyl-CoA + Phosphate => 2 methylbutanoyl p + CoA  (cytosol)
   Genes: k141_24_123

34. 2 methylbutanoyl p acyl kinase
   2 methylbutanoyl p + ADP => 2 methyl butanoic acid + ATP  (cytosol)
   Genes: k141_24_122

35. Isovaleryl coa phosphotransacetylation
   Isovaleryl-CoA + Phosphate => CoA + Isovaleryl phosphate  (cytosol)
   Genes: k141_24_123

36. Isovaleryl p acyl kinase
   ADP + Isovaleryl phosphate => 3 methylbutanoic acid + ATP  (cytosol)
   Genes: k141_24_122

37. Isobutyryl phosphotransacetylase
   Isobutyryl-CoA + Phosphate => CoA + Isobutyryl phosphate  (cytosol)
   Genes: k141_24_123

38. Isobutyryl p acyl kinase
   ADP + Isobutyryl phosphate => 2 methylpropanoic acid + ATP  (cytosol)
   Genes: k141_24_122

39. 2 methylpropanoic acid transport H symport
   2 methylpropanoic acid [cytosol] + H+ [cytosol] <=> 2 methylpropanoic acid [extracellular space] + H+ [extracellular space]

40. Phospho-threonine phosphatase
   H2O + L-Threonine O-3-phosphate <=> Phosphate + L-Threonine  (cytosol)
   Genes: k141_41_139

Subsystem: Amino Acid Metabolism